Gut microbiome atlas model msp_0286: Glycolysis / Gluconeogenesis
Organism: Ruminococcus sp. 37 24 & sp. 2789STDY5834934 (metagenomic species pangenome msp_0286)
21 reactions.
The model file names no subsystems; reactions are grouped by the subsystem or pathway that their identifiers have in BiGG, VMH, KEGG or MetaCyc, so a group may be only a fragment of its pathway.

1. GTP:oxaloacetate carboxy-lyase (transphosphorylating), EC 4.1.1.32
   Oxaloacetate + GTP + H+ → CO2 + GDP + Phosphoenolpyruvate  (cytosol)

2. ATP:pyruvate O2-phosphotransferase, EC 2.7.1.40
   ADP + Phosphoenolpyruvate → ATP + Pyruvate  (cytosol)

3. pyruvate:thiamin diphosphate acetaldehydetransferase, EC 1.2.4.1, 2.2.1.6, 4.1.1.1
   Pyruvate + TPP + H+ → CO2 + 2-Hydroxyethyl-ThPP  (cytosol)

4. (S)-Lactate:NAD+ oxidoreductase, EC 1.1.1.27
   NADH + Pyruvate + H+ → NAD + L-Lactate  (cytosol)

5. pyruvate:ferredoxin 2-oxidoreductase (CoA-acetylating), EC 1.2.7.1
   CoA + Pyruvate + 2 Oxidizedferredoxin → CO2 + Acetyl-CoA + 2 H+ + 2 Reducedferredoxin  (cytosol)

6. acetyl-CoA:enzyme N6-(dihydrolipoyl)lysine S-acetyltransferase, EC 2.3.1.12
   Acetyl-CoA + Dihydrolipoamide ⇌ CoA + S-Acetyldihydrolipoamide  (cytosol)

7. 2-Phospho-D-glycerate hydro-lyase, EC 4.2.1.11
   2-Phospho-D-glycerate ⇌ H2O + Phosphoenolpyruvate  (cytosol)

8. ITP:oxaloacetate carboxy-lyase (transphosphorylating), EC 4.1.1.32
   Oxaloacetate + H+ + ITP → CO2 + Phosphoenolpyruvate + IDP  (cytosol)

9. Ethanol:NADP+ oxidoreductase, EC 1.1.1.2, 1.1.1.71
   NADP + Ethanol ⇌ NADPH + H+ + Acetaldehyde  (cytosol)

10. Acetaldehyde:NAD+ oxidoreductase, EC 1.2.1.3, 1.2.1.5
   H2O + NAD + Acetaldehyde → NADH + Acetate + 2 H+  (cytosol)

11. Acetate:CoA ligase (AMP-forming), EC 6.2.1.1
   ATP + CoA + Acetate + H+ → PPi + AMP + Acetyl-CoA  (cytosol)

12. Ethanol:NAD+ oxidoreductase, EC 1.1.1.1, 1.1.1.71
   NAD + Ethanol ⇌ NADH + H+ + Acetaldehyde  (cytosol)

13. alpha-D-Glucose 1-phosphate 1,6-phosphomutase, EC 5.4.2.2, 5.4.2.5
   Glucose-1-phosphate ⇌ D-glucose-6-phosphate  (cytosol)

14. alpha-D-Glucose 6-phosphate ketol-isomerase, EC 5.1.3.15, 5.3.1.9
   D-glucose-6-phosphate ⇌ beta-D-Glucose 6-phosphate  (cytosol)

15. beta-D-Glucose 6-phosphate ketol-isomerase, EC 5.3.1.9
   beta-D-Glucose 6-phosphate ⇌ D-fructose-6-phosphate  (cytosol)

16. D-Glyceraldehyde-3-phosphate ketol-isomerase, EC 5.3.1.1
   Glyceraldehyde3-phosphate ⇌ Glycerone-phosphate  (cytosol)

17. D-Glyceraldehyde-3-phosphate:NAD+ oxidoreductase(phosphorylating), EC 1.2.1.12, 1.2.1.13, 1.2.1.59
   NAD + Phosphate + Glyceraldehyde3-phosphate ⇌ NADH + 1,3-Bisphospho-D-glycerate  (cytosol)

18. ATP:3-phospho-D-glycerate 1-phosphotransferase, EC 2.7.2.3
   ADP + 1,3-Bisphospho-D-glycerate → ATP + H+ + 3-Phosphoglycerate  (cytosol)

19. 2-Phospho-D-glycerate 2,3-phosphomutase, EC 5.4.2.1, 5.4.2.4
   2-Phospho-D-glycerate ⇌ 3-Phosphoglycerate  (cytosol)

20. alpha-D-Glucose 1-epimerase, EC 5.1.3.3
   D-Glucose ⇌ beta-D-Glucose  (cytosol)

21. ATP:D-glucose 6-phosphotransferase, EC 2.7.1.1, 2.7.1.2
   ATP + beta-D-Glucose → ADP + beta-D-Glucose 6-phosphate  (cytosol)